Cardiolipin Biosynthesis CL(22:6(4Z,7Z,10Z,13Z,16Z,19Z)/16:0/18:4(6Z,9Z,12Z,15Z)/20:5(5Z,8Z,11Z,14Z,17Z)) (SMP0234279)

Organism: Homo sapiens
Category: Metabolite Pathway / Metabolic

Reactions among these elements:
1. Cytidine triphosphate + PA(22:6(4Z,7Z,10Z,13Z,16Z,19Z)/16:0) => Pyrophosphate + CDP-DG(22:6(4Z,7Z,10Z,13Z,16Z,19Z)/16:0); catalysed by Phosphatidate cytidylyltransferase 2 (CDS2)
2. Dihydroxyacetone phosphate + NADH => Glycerol 3-phosphate + NAD; catalysed by Glycerol-3-phosphate dehydrogenase [NAD(+)], cytoplasmic (GPD1)
3. CDP-DG(22:6(4Z,7Z,10Z,13Z,16Z,19Z)/16:0) + Glycerol 3-phosphate => PGP(22:6(4Z,7Z,10Z,13Z,16Z,19Z)/16:0) + Cytidine monophosphate; catalysed by CDP-diacylglycerol--glycerol-3-phosphate 3-phosphatidyltransferase, mitochondrial (PGS1)
4. Docosahexaenoyl-CoA + Glycerol 3-phosphate => Coenzyme A + LysoPA(22:6(4Z,7Z,10Z,13Z,16Z,19Z)/0:0); catalysed by Glycerol-3-phosphate acyltransferase (GPAM)

Proteins:
Glycerol-3-phosphate dehydrogenase [NAD(+)], cytoplasmic (GPD1, P21695); 1-Acyl-sn-glycerol-3-phosphate acyltransferase epsilon (AGPAT5, Q9NUQ2); Phosphatidate cytidylyltransferase 2 (CDS2, O95674); CDP-diacylglycerol--glycerol-3-phosphate 3-phosphatidyltransferase, mitochondrial (PGS1, Q32NB8); Phosphatidylglycerophosphatase and protein-tyrosine phosphatase 1 (PTPMT1, Q8WUK0); Cardiolipin synthase (CRLS1, Q9UJA2); Glycerol-3-phosphate acyltransferase

Genes in the diagram:
GPAM

Metabolites:
CDP-DG(22:6(4Z,7Z,10Z,13Z,16Z,19Z)/16:0); Coenzyme A; Cytidine monophosphate; Cytidine triphosphate; Dihydroxyacetone phosphate; Docosahexaenoyl-CoA; Glycerol 3-phosphate; Hydrogen Ion; LysoPA(22:6(4Z,7Z,10Z,13Z,16Z,19Z)/0:0); NAD; NADH; PA(22:6(4Z,7Z,10Z,13Z,16Z,19Z)/16:0); PG(16:0/16:0); PGP(22:6(4Z,7Z,10Z,13Z,16Z,19Z)/16:0); Phosphate; Pyrophosphate; Water

Summary:
Cardiolipin (CL) is an important component of the inner mitochondrial membrane where it constitutes about 20% of the total lipid composition. It is essential for the optimal function of numerous enzymes that are involved in mitochondrial energy metabolism (Wikipedia). Cardiolipin biosynthesis occurs mainly in the mitochondria, but there also exists an alternative synthesis route for CDP-diacylglycerol that takes place in the endoplasmic reticulum. This second route may supplement this pathway. All membrane-localized enzymes are coloured dark green in the image. First, dihydroxyacetone phosphate (or glycerone phosphate) from glycolysis is used by the cytosolic enzyme glycerol-3-phosphate dehydrogenase [NAD(+)] to synthesize sn-glycerol 3-phosphate. Second, the mitochondrial outer membrane enzyme glycerol-3-phosphate acyltransferase esterifies an acyl-group to the sn-1 position of sn-glycerol 3-phosphate to form 1-acyl-sn-glycerol 3-phosphate (lysophosphatidic acid or LPA). Third, the enzyme 1-acyl-sn-glycerol-3-phosphate acyltransferase converts LPA into phosphatidic acid (PA or 1,2-diacyl-sn-glycerol 3-phosphate) by esterifying an acyl-group to the sn-2 position of the glycerol backbone. PA is then transferred to the inner mitochondrial membrane to continue cardiolipin synthesis. Fourth, magnesium-dependent phosphatidate cytidylyltransferase catalyzes the conversion of PA into CDP-diacylglycerol. Fifth, CDP-diacylglycerol--glycerol-3-phosphate 3-phosphatidyltransferase synthesizes phosphatidylglycerophosphate (PGP). Sixth, phosphatidylglycerophosphatase and protein-tyrosine phosphatase dephosphorylates PGP to form phosphatidylglycerol (PG). Last, cardiolipin synthase catalyzes the synthesis of cardiolipin by transferring a phosphatidyl group from a second CDP-diacylglycerol to PG. It requires a divalent metal cation cofactor.

References:
PMID 16678169, PMID 21173190, PMID 22409430, PMID 16460752, PMID 24549054, PMID 7772607, PMID 14702039, PMID 17974005